# Carbapenem biosynthesis - Labrenzia sp. VG12
KEGG pathway labr00332
Organism: Labrenzia sp. VG12 (Prokaryotes > Bacteria > Alphaproteobacteria > Labrenzia)
The steps and any description are KEGG's general ones. This genome's genes are matched to them by orthology.
Class: Metabolism > Biosynthesis of other secondary metabolites

Carbapenems are broad-spectrum beta-lactam antibiotics, which are often considered as the antibiotics of last resort. A naturally occurring carbapenem, thienamycin, was first discovered in Streptomyces cattleya. This diagram shows how a simple carbapenem, carbapenem-3-carboxylate, is synthesized from malonyl-CoA and pyrroline-5-carboxylate. For structurally complex carbapenems, such as thienamycin, olivanic acid, epi-thienamycin and carbapenems of the OA-6129 group, uncertainty remains about the mechanism and timing for the inversion of the C-5 carbapenam bridgehead, the desaturation of the C-2/C-3 bond and the attachment of the C-2 and C-6 side chains.

## Reactions
  L-Glutamate => L-Glutamyl 5-phosphate. ATP + L-Glutamate <=> ADP + L-Glutamyl 5-phosphate (R00239, EC 2.7.2.11). Catalysed by glutamate 5-kinase: CHH27_23150.
  L-Glutamyl 5-phosphate => L-Glutamate 5-semialdehyde. L-Glutamate 5-semialdehyde + Orthophosphate + NADP+ <=> L-Glutamyl 5-phosphate + NADPH + H+ (R03313, EC 1.2.1.41). Catalysed by glutamate-5-semialdehyde dehydrogenase: CHH27_23155.
